One subsystem of 2702.101 (emmamglass/Gardnerella_Pangenome), a genome-scale metabolic model of Gardnerella vaginalis: 4 reactions and 4 genes.
The model file names no subsystems; reactions are grouped by the subsystem or pathway that their identifiers have in BiGG, VMH, KEGG or MetaCyc, so a group may be only a fragment of its pathway.
Identifiers like ful:C4N20_04100 are KEGG genes, often of other species, which seem to stand in for this genome's matching genes.

- D-Mannose1-phosphate + GTP => GDP-mannose + PPi in the cytosol. Mannose-1-Phosphate Guanylyltransferase (EC 2.7.7.13), encoded by ful:C4N20_04100.
- ATP + D-Fructose <=> ADP + H+ + 6-O-phosphonato-beta-D-fructofuranose in the cytosol. ATP:D-fructose 6-phosphotransferase (EC 2.7.1.1, 2.7.1.4), encoded by gvh:HMPREF9231_0350.
- D-fructose-1-phosphate <=> D-Glyceraldehyde + Glycerone-phosphate in the cytosol. D-Fructose 1-phosphate D-glyceraldehyde-3-phosphate-lyase (EC 4.1.2.13), encoded by gvg:HMPREF0421_20056.
- D-Mannose1-phosphate <=> D-mannose-6-phosphate in the cytosol. D-Mannose 6-phosphate 1,6-phosphomutase (EC 5.4.2.8), encoded by gez:FE251_10270.

Subsystem: Fructose and mannose metabolism